Pyrimidine metabolism in Helicobacter hepaticus ATCC 51449
Subsystem of KBase model GCF_000007905.1, a genome-scale metabolic model of Helicobacter hepaticus ATCC 51449. It holds 24 reactions and 21 genes.
The model file names no subsystems; reactions are grouped by the subsystem or pathway that their identifiers have in BiGG, VMH, KEGG or MetaCyc, so a group may be only a fragment of its pathway.

1. Orotidine-5'-phosphate:diphosphate phospho-alpha-D-ribosyl-transferase, EC 2.4.2.10
   PRPP + Orotate -> PPi + H+ + Orotidylic acid  (cytosol)
   Genes: HH_RS06550
   KEGG R01870

2. orotidine-5'-phosphate carboxy-lyase (UMP-forming), EC 4.1.1.23
   H+ + Orotidylic acid -> CO2 + UMP  (cytosol)
   Genes: HH_RS00200
   KEGG R00965

3. ATP:UMP phosphotransferase, EC 2.7.4.14, 2.7.4.22, 2.7.4.4
   ATP + H+ + UMP -> ADP + UDP  (cytosol)
   KEGG R00158

4. (S)-Dihydroorotate amidohydrolase, EC 3.5.2.3
   H2O + S-Dihydroorotate <-> H+ + N-Carbamoyl-L-aspartate  (cytosol)
   Genes: HH_RS03050 and HH_RS08525
   KEGG R01993

5. uracil hydro-lyase (adding D-ribose 5-phosphate;pseudouridine-5'-phosphate-forming), EC 3.2.-.-, 4.2.1.70
   Uracil + ribose-5-phosphate -> H2O + Pseudouridine 5'-phosphate  (cytosol)
   Genes: (HH_RS02985 and HH_RS00625) or (HH_RS03855 and HH_RS03560 and HH_RS03635)
   KEGG R01055

6. hydrogen-carbonate:L-glutamine amido-ligase (ADP-forming, carbamate-phosphorylating), EC 6.3.5.5
   H2O + 2 ATP + L-Glutamine + H2CO3 -> 2 ADP + Phosphate + L-Glutamate + 2 H+ + Carbamoylphosphate  (cytosol)
   Genes: HH_RS08160 and HH_RS04345
   KEGG R00575

7. Carbamoyl-phosphate:L-aspartate carbamoyltransferase, EC 2.1.3.2
   L-Aspartate + Carbamoylphosphate -> Phosphate + H+ + N-Carbamoyl-L-aspartate  (cytosol)
   Genes: HH_RS02610
   KEGG R01397

8. ATP:UDP phosphotransferase, EC 2.7.4.6
   ATP + UDP <-> ADP + UTP  (cytosol)
   Genes: HH_RS03360
   KEGG R00156

9. UTP:L-glutamine amido-ligase (ADP-forming), EC 6.3.4.2
   H2O + ATP + L-Glutamine + UTP -> ADP + Phosphate + L-Glutamate + CTP + 2 H+  (cytosol)
   Genes: HH_RS06525
   KEGG R00573

10. UTP:ammonia ligase(ADP-forming), EC 6.3.4.2
   ATP + NH3 + UTP <-> ADP + Phosphate + CTP + 2 H+  (cytosol)
   Genes: HH_RS06525
   KEGG R00571

11. CTP aminohydrolase, EC 3.5.4.13
   H2O + CTP + H+ -> NH3 + UTP  (cytosol)
   Genes: HH_RS00955
   KEGG R00568

12. ATP:CDP phosphotransferase, EC 2.7.4.6
   ATP + CDP <-> ADP + CTP  (cytosol)
   Genes: HH_RS03360
   KEGG R00570

13. ATP:CMP phosphotransferase, EC 2.7.4.14, 2.7.4.25
   ATP + CMP + H+ -> ADP + CDP  (cytosol)
   KEGG R00512

14. 2'-Deoxycytidine diphosphate:oxidized-thioredoxin 2'-oxidoreductase, EC 1.17.4.1
   CDP + trdrd -> H2O + dCDP + trdox  (cytosol)
   Genes: HH_RS03010 or HH_RS08565
   KEGG R02024

15. ATP:dCDP phosphotransferase, EC 2.7.4.6
   ATP + dCDP <-> ADP + dCTP  (cytosol)
   Genes: HH_RS03360
   KEGG R02326

16. dCTP aminohydrolase, EC 3.5.4.13
   H2O + H+ + dCTP -> NH3 + dUTP  (cytosol)
   Genes: HH_RS00955
   KEGG R02325

17. ATP:dUDP phosphotransferase, EC 2.7.4.6
   ATP + dUDP <-> ADP + dUTP  (cytosol)
   Genes: HH_RS03360
   KEGG R02331

18. dUTP nucleotidohydrolase, EC 3.6.1.19, 3.6.1.23
   H2O + dUTP -> PPi + 2 H+ + dUMP  (cytosol)
   Genes: HH_RS00760
   KEGG R02100

19. 2'-Deoxyuridine 5'-monophosphate phosphohydrolase, EC 3.1.3.5
   H2O + dUMP -> Phosphate + Deoxyuridine  (cytosol)
   Genes: HH_RS01670
   KEGG R02102

20. 5,10-Methylenetetrahydrofolate:dUMP C-methyltransferase, EC 2.1.1.45
   5-10-Methylenetetrahydrofolate + dUMP -> dTMP + Dihydrofolate  (cytosol)
   KEGG R02101

21. ATP:dTMP phosphotransferase, EC 2.7.4.12, 2.7.4.13, 2.7.4.9
   ATP + H+ + dTMP <-> ADP + dTDP  (cytosol)
   Genes: HH_RS06585
   KEGG R02094

22. ATP:dTDP phosphotransferase, EC 2.7.4.6
   ATP + dTDP <-> ADP + TTP  (cytosol)
   Genes: HH_RS03360
   KEGG R02093

23. NADPH:oxidized-thioredoxin oxidoreductase, EC 1.6.4.5, 1.8.1.9
   NADPH + H+ + trdox <-> NADP + trdrd  (cytosol)
   Genes: HH_RS02440
   KEGG R02016

24. 2'-Deoxyuridine 5'-diphosphate:oxidized-thioredoxin 2'-oxidoreductase, EC 1.17.4.1
   UDP + trdrd -> H2O + dUDP + trdox  (cytosol)
   Genes: HH_RS03010 or HH_RS08565
   KEGG R02018